SRR9222033.asm1 (Gibbons-Lab/2021_microbiome_course_data): Threonine and Lysine Metabolism
Organism: an organism or community that the file does not name
18 reactions and 32 genes.
The model file names no subsystems; reactions are grouped by the subsystem or pathway that their identifiers have in BiGG, VMH, KEGG or MetaCyc, so a group may be only a fragment of its pathway.

reaction | equation | compartment | EC | gene rule | PMID
ASPK: Aspartate kinase | L-Aspartate + ATP <=> 4-Phospho-L-aspartate + ADP | cytosol | 2.7.2.4 | k141_156_167 or k141_171_58 or k141_171_675 or k141_72_8 | -
ASAD: Aspartate-semialdehyde dehydrogenase | L-Aspartate 4-semialdehyde + NADP+ + Phosphate <=> 4-Phospho-L-aspartate + H+ + NADPH | cytosol | 1.2.1.11 | k141_171_57 or k141_171_676 | -
ATHRDHr: L-allo-threonine dehydrogenase | L-Allo-threonine + NADP+ <=> L-2-Amino-3-oxobutanoate + H+ + NADPH | cytosol | 1.1.1.381 | k141_63_28 | -
AOBUTDs: L-2-amino-3-oxobutanoate decarboxylation (spontaneous) | L-2-Amino-3-oxobutanoate + H+ => Aminoacetone + CO2 | cytosol | 1.1.1.381 | none (spontaneous) | -
APPLDHr: Aminopropanol dehydrogenase reversible | Aminoacetone + H+ + NADH <=> 1-Aminopropan-2-ol + NAD+ | cytosol | 1.1.1.75, 2.3.1.37 | - | -
HSDy: Homoserine dehydrogenase (NADPH) | L-Homoserine + NADP+ <=> L-Aspartate 4-semialdehyde + H+ + NADPH | cytosol | 1.1.1.3 | k141_171_101 or k141_171_632 or k141_72_8 | -
DHDPS: Dihydrodipicolinate synthase | L-Aspartate 4-semialdehyde + Pyruvate => 2,3-Dihydrodipicolinate + 2 H2O + H+ | cytosol | - | k141_171_59 or k141_171_674 | -
DHDPRy: Dihydrodipicolinate reductase (NADPH) | 2,3-Dihydrodipicolinate + H+ + NADPH => NADP+ + 2,3,4,5-Tetrahydrodipicolinate | cytosol | 1.3.1.26 | k141_171_56 or k141_171_677 | -
THDPS: Tetrahydrodipicolinate succinylase | H2O + Succinyl-CoA + 2,3,4,5-Tetrahydrodipicolinate => CoA + N-Succinyl-2-L-amino-6-oxoheptanedioate | cytosol | 2.3.1.117 | k141_171_17 | -
SDPTA: Succinyldiaminopimelate transaminase | 2-Oxoglutarate + N-Succinyl-LL-2,6-diaminoheptanedioate <=> L-Glutamate + N-Succinyl-2-L-amino-6-oxoheptanedioate | cytosol | 2.6.1.17 | k141_117_43 or k141_158_2 or k141_171_33 or k141_171_531 or k141_57_31 or k141_81_7 | -
HSK: Homoserine kinase | ATP + L-Homoserine => ADP + H+ + O-Phospho-L-homoserine | cytosol | 2.7.1.39 | k141_171_100 or k141_171_633 | -
THRS: Threonine synthase | H2O + O-Phospho-L-homoserine => Phosphate + L-Threonine | cytosol | 4.2.3.1 | k141_72_26 | -
THRA: Threonine aldolase | L-Threonine => Acetaldehyde + Glycine | cytosol | 4.1.2.48, 4.1.2.5 | k141_102_134 or k141_37_18 or k141_58_23 | -
SDPDS: Succinyl-diaminopimelate desuccinylase | H2O + N-Succinyl-LL-2,6-diaminoheptanedioate => LL-2,6-Diaminoheptanedioate + Succinate | cytosol | 3.5.1.18 | k141_179_45 | -
DAPE: Diaminopimelate epimerase | LL-2,6-Diaminoheptanedioate <=> Meso-2,6-Diaminoheptanedioate | cytosol | 5.1.1.7 | k141_158_1 | -
DAPDC: Diaminopimelate decarboxylase | Meso-2,6-Diaminoheptanedioate + H+ => CO2 + L-Lysine | cytosol | 4.1.1.20 | k141_179_48 | -
LYSDC: Lysine decarboxylase | H+ + L-Lysine => 1,5-Diaminopentane + CO2 | cytosol | 4.1.1.18 | k141_102_307 or k141_201_21 or k141_78_35 | -
THRA2: L-allo-Threonine Aldolase | L-Allo-threonine => Acetaldehyde + Glycine | cytosol | - | k141_102_134 or k141_37_18 | -